Fatty acid biosynthesis in an organism or community that the file does not name
Subsystem of Glutamicibacter_sp_S15_bc15_testmultiplegenomes (TheMEMOLab/SalmonMicrobialGenomeAtlas_SMGA), a genome-scale metabolic model of an organism or community that the file does not name. It holds 20 reactions and 18 genes.
The model file names no subsystems; reactions are grouped by the subsystem or pathway that their identifiers have in BiGG, VMH, KEGG or MetaCyc, so a group may be only a fragment of its pathway.

- ATP + Bicarbonate + Acetyl-CoA -> H+ + ADP + Phosphate + Malonyl CoA in the cytosol. Acetyl CoA carbon dioxide ligase ADP forming (EC 6.4.1.2), encoded by (Glutamicibacter_sp._S15_bc15__testmultiplegenomes.RAST.CDS.2016 or Glutamicibacter_sp._S15_bc15__testmultiplegenomes.RAST.CDS.2018 or Glutamicibacter_sp._S15_bc15__testmultiplegenomes.RAST.CDS.1385) or (Glutamicibacter_sp._S15_bc15__testmultiplegenomes.RAST.CDS.2016 or Glutamicibacter_sp._S15_bc15__testmultiplegenomes.RAST.CDS.1385 or Glutamicibacter_sp._S15_bc15__testmultiplegenomes.RAST.CDS.2018).
- H+ + Malonyl CoA + ACP <-> CoA + Malonyl-[acyl-carrier protein] in the cytosol. Malonyl CoA acyl carrier protein S malonyltransferase (EC 2.3.1.39, 2.3.1.85, 2.3.1.86), encoded by (Glutamicibacter_sp._S15_bc15__testmultiplegenomes.RAST.CDS.2267 or Glutamicibacter_sp._S15_bc15__testmultiplegenomes.RAST.CDS.2268) or Glutamicibacter_sp._S15_bc15__testmultiplegenomes.RAST.CDS.2269.
- Malonyl-[acyl-carrier protein] + Octanoyl-ACP (n-C8:0ACP) -> CO2 + 3 Oxodecanoyl acyl carrier protein + ACP in the cytosol. Octanoyl acyl carrier protein malonyl acyl carrier protein C acyltransferase decarboxylating (EC 2.3.1.179, 2.3.1.180, 2.3.1.41), encoded by Glutamicibacter_sp._S15_bc15__testmultiplegenomes.RAST.CDS.2266 or Glutamicibacter_sp._S15_bc15__testmultiplegenomes.RAST.CDS.2265.
- NADP+ + 3R 3 Hydroxydecanoyl acyl carrier protein <-> H+ + NADPH + 3 Oxodecanoyl acyl carrier protein in the cytosol. 3R 3 Hydroxydecanoyl acyl carrier protein NADP plus oxidoreductase (EC 1.1.1.100, 2.3.1.85, 2.3.1.86), encoded by Glutamicibacter_sp._S15_bc15__testmultiplegenomes.RAST.CDS.2330.
- Acetyl-CoA + ACP <-> CoA + Acetyl-ACP in the cytosol. acetyl CoA acyl carrier protein S acetyltransferase (EC 2.3.1.179, 2.3.1.180, 2.3.1.38), encoded by Glutamicibacter_sp._S15_bc15__testmultiplegenomes.RAST.CDS.2267 or Glutamicibacter_sp._S15_bc15__testmultiplegenomes.RAST.CDS.2268.
- Malonyl-[acyl-carrier protein] + Acetyl-ACP -> CO2 + Acetoacetyl-ACP + ACP in the cytosol. Acyl acyl carrier protein malonyl acyl carrier protein C acyltransferase decarboxylating (EC 2.3.1.179, 2.3.1.180, 2.3.1.41), encoded by Glutamicibacter_sp._S15_bc15__testmultiplegenomes.RAST.CDS.2265 or Glutamicibacter_sp._S15_bc15__testmultiplegenomes.RAST.CDS.2266.
- H+ + CoA + Palmitoyl-ACP (n-C16:0ACP) <-> Palmitoyl-CoA (n-C16:0CoA) + ACP in the cytosol. Acyl carrier protein acetyltransferase, encoded by Glutamicibacter_sp._S15_bc15__testmultiplegenomes.RAST.CDS.2269.
- NADP+ + 3R 3 Hydroxybutanoyl acyl carrier protein <-> NADPH + Acetoacetyl-ACP in the cytosol. 3R 3 Hydroxybutanoyl acyl carrier protein NADP plus oxidoreductase (EC 1.1.1.100, 2.3.1.85, 2.3.1.86), encoded by Glutamicibacter_sp._S15_bc15__testmultiplegenomes.RAST.CDS.2330.
- Malonyl-[acyl-carrier protein] + Myristoyl-ACP (n-C14:0ACP) -> CO2 + 3 Oxohexadecanoyl acp + ACP in the cytosol. Tetradecanoyl acyl carrier protein malonyl acyl carrier protein C acyltransferase decarboxylating (EC 2.3.1.179, 2.3.1.180, 2.3.1.41), encoded by Glutamicibacter_sp._S15_bc15__testmultiplegenomes.RAST.CDS.2266 or Glutamicibacter_sp._S15_bc15__testmultiplegenomes.RAST.CDS.2265.
- NADP+ + 3R 3 Hydroxypalmitoyl acyl carrier protein <-> NADPH + 3 Oxohexadecanoyl acp in the cytosol. 3R 3 Hydroxypalmitoyl acyl carrier protein NADP plus oxidoreductase (EC 1.1.1.100, 2.3.1.85, 2.3.1.86), encoded by Glutamicibacter_sp._S15_bc15__testmultiplegenomes.RAST.CDS.2330.
- Malonyl-[acyl-carrier protein] + Dodecanoyl-ACP (n-C12:0ACP) -> CO2 + 3 Oxotetradecanoyl acyl carrier protein + ACP in the cytosol. dodecanoyl acyl carrier protein malonyl acyl carrier protein C acyltransferase decarboxylating (EC 2.3.1.179, 2.3.1.180, 2.3.1.41), encoded by Glutamicibacter_sp._S15_bc15__testmultiplegenomes.RAST.CDS.2266 or Glutamicibacter_sp._S15_bc15__testmultiplegenomes.RAST.CDS.2265.
- NADP+ + (R)-3-Hydroxytetradecanoyl-[acyl-carrier protein] <-> NADPH + 3 Oxotetradecanoyl acyl carrier protein in the cytosol. 3R 3 Hydroxytetradecanoyl acyl carrier protein NADP plus oxidoreductase (EC 1.1.1.100, 2.3.1.85, 2.3.1.86), encoded by Glutamicibacter_sp._S15_bc15__testmultiplegenomes.RAST.CDS.2330.
- Malonyl-[acyl-carrier protein] + Butyryl-ACP (n-C4:0ACP) -> CO2 + 3 Oxohexanoyl acyl carrier protein + ACP in the cytosol. butyryl acyl carrier protein malonyl acyl carrier protein C acyltransferase decarboxylating (EC 2.3.1.179, 2.3.1.180, 2.3.1.41), encoded by Glutamicibacter_sp._S15_bc15__testmultiplegenomes.RAST.CDS.2265 or Glutamicibacter_sp._S15_bc15__testmultiplegenomes.RAST.CDS.2266.
- NADP+ + 3 Hydroxyhexanoyl acp <-> NADPH + 3 Oxohexanoyl acyl carrier protein in the cytosol. 3R 3 Hydroxyhexanoyl acyl carrier protein NADP plus oxidoreductase (EC 1.1.1.100, 2.3.1.85, 2.3.1.86), encoded by Glutamicibacter_sp._S15_bc15__testmultiplegenomes.RAST.CDS.2330.
- Malonyl-[acyl-carrier protein] + Decanoyl-ACP (n-C10:0ACP) -> CO2 + 3 Oxododecanoyl acyl carrier protein + ACP in the cytosol. Decanoyl acyl carrier protein malonyl acyl carrier protein C acyltransferase decarboxylating (EC 2.3.1.179, 2.3.1.180, 2.3.1.41), encoded by Glutamicibacter_sp._S15_bc15__testmultiplegenomes.RAST.CDS.2265 or Glutamicibacter_sp._S15_bc15__testmultiplegenomes.RAST.CDS.2266.
- NADP+ + 3 Hydroxydodecanoyl acyl carrier protein <-> NADPH + 3 Oxododecanoyl acyl carrier protein in the cytosol. 3R 3 Hydroxydodecanoyl acyl carrier protein NADP plus oxidoreductase (EC 1.1.1.100, 2.3.1.85, 2.3.1.86), encoded by Glutamicibacter_sp._S15_bc15__testmultiplegenomes.RAST.CDS.2330.
- H+ + Malonyl-[acyl-carrier protein] + Hexanoyl-ACP (n-C6:0ACP) -> CO2 + 3 Oxooctanoyl acyl carrier protein + ACP in the cytosol. hexanoyl acyl carrier protein malonyl acyl carrier protein C acyltransferase decarboxylating (EC 2.3.1.179, 2.3.1.180, 2.3.1.41), encoded by Glutamicibacter_sp._S15_bc15__testmultiplegenomes.RAST.CDS.2266 or Glutamicibacter_sp._S15_bc15__testmultiplegenomes.RAST.CDS.2265.
- NADP+ + 3 Hydroxyoctanoyl acyl carrier protein <-> H+ + NADPH + 3 Oxooctanoyl acyl carrier protein in the cytosol. 3R 3 Hydroxyoctanoyl acyl carrier protein NADP plus oxidoreductase (EC 1.1.1.100, 2.3.1.85, 2.3.1.86), encoded by Glutamicibacter_sp._S15_bc15__testmultiplegenomes.RAST.CDS.2330.
- Acetyl-CoA + Malonyl-[acyl-carrier protein] -> CO2 + CoA + Acetoacetyl-ACP in the cytosol. FabH (EC 2.3.1.180), encoded by Glutamicibacter_sp._S15_bc15__testmultiplegenomes.RAST.CDS.3795.
- ATP + CoA + Hexadecanoate (n-C16:0) -> H+ + Diphosphate + AMP + Palmitoyl-CoA (n-C16:0CoA) in the cytosol. Palmitate CoA ligase AMP forming (EC 6.2.1.3), encoded by Glutamicibacter_sp._S15_bc15__testmultiplegenomes.RAST.CDS.1317 or Glutamicibacter_sp._S15_bc15__testmultiplegenomes.RAST.CDS.931 or Glutamicibacter_sp._S15_bc15__testmultiplegenomes.RAST.CDS.979 or Glutamicibacter_sp._S15_bc15__testmultiplegenomes.RAST.CDS.3869 or Glutamicibacter_sp._S15_bc15__testmultiplegenomes.RAST.CDS.3784 or Glutamicibacter_sp._S15_bc15__testmultiplegenomes.RAST.CDS.1863 or Glutamicibacter_sp._S15_bc15__testmultiplegenomes.RAST.CDS.3105 or Glutamicibacter_sp._S15_bc15__testmultiplegenomes.RAST.CDS.343.